A KEGG organism pathway
Organism: Ralstonia solanacearum Po82 (Prokaryotes > Bacteria > Betaproteobacteria > Ralstonia) (part 7 of 9)
The steps and any description are KEGG's general ones. This genome's genes are matched to them by orthology.

Further reactions:
  Pyruvate <=> L-Cysteine. L-Cysteine + H2O <=> Hydrogen sulfide + Pyruvate + Ammonia (R00782, EC 4.4.1.13). Catalysed by cysteine-S-conjugate beta-lyase: metC; cysteine-S-conjugate beta-lyase: RSPO_m01624.
  L-Cystine <=> Thiocysteine. L-Cystine + H2O <=> Pyruvate + Ammonia + Thiocysteine (R02408, EC 4.4.1.13). Catalysed by cysteine-S-conjugate beta-lyase: metC; cysteine-S-conjugate beta-lyase: RSPO_m01624.
  L-Cysteate <=> 3-Sulfopyruvate. L-Cysteate + 2-Oxoglutarate <=> 3-Sulfopyruvate + L-Glutamate (R02433, EC 2.6.1.1). Catalysed by aspartate aminotransferase: aatA1.
  Pyruvate <=> D-Alanine. D-Alanine + 2-Oxoglutarate <=> Pyruvate + D-Glutamate (R01148, EC 2.6.1.21). Catalysed by D-alanine transaminase: ilvE.
  D-Alanine <=> D-Alanyl-D-alanine. ATP + 2 D-Alanine <=> ADP + Orthophosphate + D-Alanyl-D-alanine (R01150, EC 6.3.2.4). Catalysed by D-alanine-D-alanine ligase: ddl (RSPO_c00666), ddlB (RSPO_m00182).
  Pyruvate <=> D-Alanine. D-Amino acid + Pyruvate <=> 2-Oxo acid + D-Alanine (R01344, EC 2.6.1.21). Catalysed by D-alanine transaminase: ilvE.
  Pyruvate <=> Mercaptopyruvate. Mercaptopyruvate + Thioredoxin <=> Hydrogen sulfide + Pyruvate + Thioredoxin disulfide (R03105, EC 2.8.1.2). Catalysed by thiosulfate/3-mercaptopyruvate sulfurtransferase: sseA (RSPO_c01204).
  3-Sulfinylpyruvate <=> 3-Sulfino-L-alanine. 3-Sulfino-L-alanine + 2-Oxoglutarate <=> 3-Sulfinylpyruvate + L-Glutamate (R02619, EC 2.6.1.1). Catalysed by aspartate aminotransferase: aatA1.
  L-Cysteine + [Enzyme]-cysteine <=> [Enzyme]-S-sulfanylcysteine. [Enzyme]-cysteine + L-Cysteine <=> [Enzyme]-S-sulfanylcysteine + L-Alanine (R07460, EC 2.8.1.7). Catalysed by cysteine desulfurase: nifS (RSPO_c02350).
  Mercaptopyruvate <=> L-Cysteine. L-Cysteine + 2-Oxoglutarate <=> Mercaptopyruvate + Glutamate (R00896, EC 2.6.1.1). Catalysed by aspartate aminotransferase: aatA1.
  Phosphoenolpyruvate <=> Pyruvate. Nucleoside triphosphate + Pyruvate <=> NDP + Phosphoenolpyruvate (R02320, EC 2.7.1.40). Catalysed by pyruvate kinase: ttuE, pykA1, pykA2.
  Oxaloacetate <=> L-Aspartate. L-Aspartate + H2O + Oxygen <=> Oxaloacetate + Ammonia + Hydrogen peroxide (R00357, EC 1.4.3.16). Catalysed by L-aspartate oxidase: nadB1, nadB2.
  2-Oxoglutarate <=> Succinyl-CoA. 2-Oxoglutarate + CoA + NAD+ <=> Succinyl-CoA + CO2 + NADH + H+ (R08549, EC 1.2.1.105). Catalysed by 2-oxoglutarate dehydrogenase E1 component: odhA; dihydrolipoyl dehydrogenase: pdhL, lpdA; 2-oxoglutarate dehydrogenase E2 component (dihydrolipoamide succinyltransferase): sucB.
  D-Glutamate <=> D-Glutamine. D-Glutamine + H2O <=> D-Glutamate + Ammonia (R01579, EC 3.5.1.2). Catalysed by glutaminase: glsA.
  Long-chain acyl-[acyl-carrier protein] <=> 5'-Methylthioadenosine. Acyl-[acyl-carrier protein] + S-Adenosyl-L-methionine <=> Acyl-carrier protein + 5'-Methylthioadenosine + N-Acyl-L-homoserine lactone (R08940, EC 2.3.1.184). Catalysed by acyl homoserine lactone synthase: solI (RSPO_c00170).
  5'-Methylthioadenosine <=> 5'-S-Methyl-5'-thioinosine. 5'-Methylthioadenosine + H2O <=> 5'-S-Methyl-5'-thioinosine + Ammonia (R09660, EC 3.5.4.31). Catalysed by 5-methylthioadenosine/S-adenosylhomocysteine deaminase: atzB (RSPO_m00324).
  Succinate semialdehyde <=> 2,4-Dihydroxyhept-2-enedioate. Succinate semialdehyde + Pyruvate <=> 2,4-Dihydroxyhept-2-enedioate (R01647, EC 4.1.2.52). Catalysed by 4-hydroxy-2-oxoheptanedioate aldolase: hpaI (RSPO_c01668), hpaI2 (RSPO_m01603).
  4-Hydroxybutanoic acid <=> Succinate semialdehyde. 4-Hydroxybutanoic acid + NAD+ <=> Succinate semialdehyde + NADH + H+ (R01644, EC 1.1.1.61). Catalysed by 4-hydroxybutyrate dehydrogenase: gbd1 (RSPO_c01807), gbd2 (RSPO_m01535).
  2-Methylpropanoyl-CoA <=> 2-Methylprop-2-enoyl-CoA. 2-Methylpropanoyl-CoA + Acceptor <=> 2-Methylprop-2-enoyl-CoA + Reduced acceptor (R02661, EC 1.3.8.1, 1.3.8.7). Catalysed by butyryl-CoA dehydrogenase: RSPO_c03132; acyl-CoA dehydrogenase: RSPO_c01414, caiA, RSPO_m01247.
  2-Methylprop-2-enoyl-CoA <=> (S)-3-Hydroxyisobutyryl-CoA. 2-Methylprop-2-enoyl-CoA + H2O <=> (S)-3-Hydroxyisobutyryl-CoA (R04224, EC 4.2.1.17). Catalysed by enoyl-CoA hydratase: paaF.
  (S)-3-Hydroxyisobutyrate <=> (S)-Methylmalonate semialdehyde. (S)-3-Hydroxyisobutyrate + NAD+ <=> (S)-Methylmalonate semialdehyde + NADH + H+ (R05066, EC 1.1.1.31). Catalysed by 3-hydroxyisobutyrate dehydrogenase: mmsB (RSPO_m00991).
  (S)-Methylmalonate semialdehyde <=> Propanoyl-CoA. (S)-Methylmalonate semialdehyde + CoA + NAD+ <=> Propanoyl-CoA + CO2 + NADH + H+ (R00935, EC 1.2.1.27). Catalysed by malonate-semialdehyde dehydrogenase (acetylating) / methylmalonate-semialdehyde dehydrogenase: RSPO_m00992, mmsA.
  (S)-Methylmalonate semialdehyde <=> Methylmalonate. (S)-Methylmalonate semialdehyde + NAD+ + H2O <=> Methylmalonate + NADH + H+ (R03869, EC 1.2.1.3). Catalysed by aldehyde dehydrogenase (NAD+): gabD, betB.
  (S)-Methylmalonate semialdehyde <=> L-3-Aminoisobutanoate. L-Alanine + (S)-Methylmalonate semialdehyde <=> Pyruvate + L-3-Aminoisobutanoate (R04187, EC 2.6.1.18). Catalysed by beta-alanine--pyruvate transaminase: RSPO_m01363.
  2-Methylpropanoyl-CoA <=> [Dihydrolipoyllysine-residue (2-methylpropanoyl)transferase] S-(2-methylpropanoyl)dihydrolipoyllysine. 2-Methylpropanoyl-CoA + Enzyme N6-(dihydrolipoyl)lysine <=> CoA + [Dihydrolipoyllysine-residue (2-methylpropanoyl)transferase] S-(2-methylpropanoyl)dihydrolipoyllysine (R02662, EC 2.3.1.168). Catalysed by 2-oxoisovalerate dehydrogenase E2 component (dihydrolipoyl transacylase): pdhB.
  D-Phenylalanine <=> Phenylpyruvate. D-Phenylalanine + H2O + Quinone <=> Phenylpyruvate + Ammonia + Hydroquinone (R01374, EC 1.4.5.1). Catalysed by D-amino-acid dehydrogenase: RSPO_c01167, dadA (RSPO_c02431).
  Phenylpyruvate <=> 2-Hydroxyphenylacetate. Phenylpyruvate + Oxygen <=> 2-Hydroxyphenylacetate + CO2 (R01372, EC 1.13.11.27). Catalysed by 4-hydroxyphenylpyruvate dioxygenase: hpd, RSPO_m00556.
  D-Phenylalanine <=> Phenylpyruvate. D-Phenylalanine + 2-Oxoglutarate <=> Phenylpyruvate + D-Glutamate (R01582, EC 2.6.1.21). Catalysed by D-alanine transaminase: ilvE.
  L-Phenylalanine <=> 2-Phenylacetamide. L-Phenylalanine + Oxygen <=> 2-Phenylacetamide + CO2 + H2O (R00690, EC 1.13.12.9). Catalysed by phenylalanine 2-monooxygenase: RSPO_c00326.
  2-Phenylacetamide <=> Phenylacetic acid. 2-Phenylacetamide + H2O <=> Phenylacetic acid + Ammonia (R02540, EC 3.5.1.4). Catalysed by amidase: gatA (RSPO_m01589).
  2,5-Dihydroxybenzoate <=> Maleylpyruvate. 2,5-Dihydroxybenzoate + Oxygen <=> Maleylpyruvate (R02656, EC 1.13.11.4). Catalysed by gentisate 1,2-dioxygenase: nagI (RSPO_c02277).
  3-Fumarylpyruvate <=> Fumarate + Pyruvate. 3-Fumarylpyruvate + H2O <=> Fumarate + Pyruvate (R01085, EC 3.7.1.20). Catalysed by fumarylpyruvate hydrolase: nagK (RSPO_c02278), RSPO_c03021.
  L-Phenylalanine <=> 2-Phenylacetamide. L-Phenylalanine + Oxygen <=> 2-Phenylacetamide + CO2 (R00698, EC 1.11.1.21). Catalysed by catalase-peroxidase: katG (RSPO_c02591).
  L-Phenylalanine <=> L-Tyrosine. Tetrahydrobiopterin + L-Phenylalanine + Oxygen <=> Dihydrobiopterin + L-Tyrosine + H2O (R01795, EC 1.14.16.1). Catalysed by phenylalanine-4-hydroxylase: phhA (RSPO_c00086).
  L-Tyrosine + 3,4-Dihydroxy-L-phenylalanine <=> Dopaquinone. 3,4-Dihydroxy-L-phenylalanine + L-Tyrosine + Oxygen <=> Dopaquinone + 3,4-Dihydroxy-L-phenylalanine + H2O (R02078, EC 1.14.18.1). Catalysed by tyrosinase: mel, RSPO_c03068.
  Feruloyl-CoA <=> 4-Hydroxy-3-methoxyphenyl-beta-hydroxypropanoyl-CoA. Feruloyl-CoA + H2O <=> 4-Hydroxy-3-methoxyphenyl-beta-hydroxypropanoyl-CoA (R05772, EC 4.1.2.61). Catalysed by feruloyl-CoA hydratase/lyase: fca (RSPO_m00213).
  4-Hydroxy-3-methoxyphenyl-beta-hydroxypropanoyl-CoA <=> 4-Hydroxy-3-methoxy-benzaldehyde. 4-Hydroxy-3-methoxyphenyl-beta-hydroxypropanoyl-CoA <=> 4-Hydroxy-3-methoxy-benzaldehyde + Acetyl-CoA (R05773, EC 4.1.2.61). Catalysed by feruloyl-CoA hydratase/lyase: fca.
  4-Hydroxy-3-methoxy-benzaldehyde <=> Vanillate. 4-Hydroxy-3-methoxy-benzaldehyde + NAD+ + H2O <=> Vanillate + NADH + H+ (R05699, EC 1.2.1.67). Catalysed by vanillin dehydrogenase: vdh (RSPO_m00215).
  Ferulate <=> Feruloyl-CoA. Ferulate + CoA + ATP <=> Feruloyl-CoA + Products of ATP breakdown (R05744, EC 6.2.1.34). Catalysed by trans-feruloyl-CoA synthase: fcs (RSPO_m00216).
  4-Coumaryl alcohol <=> p-Hydroxyphenyl lignin (R04007, EC 1.11.1.21). Catalysed by catalase-peroxidase: katG.
  Coniferyl alcohol <=> Guaiacyl lignin (R02596, EC 1.11.1.21). Catalysed by catalase-peroxidase: katG.
  Sinapyl alcohol <=> Syringyl lignin (R03919, EC 1.11.1.21). Catalysed by catalase-peroxidase: katG.
  Itaconate <=> Itaconyl-CoA. ATP + Itaconate + CoA <=> ADP + Orthophosphate + Itaconyl-CoA (R02404, EC 6.2.1.5). Catalysed by succinyl-CoA synthetase alpha subunit: sucD; succinyl-CoA synthetase beta subunit: sucC.
  Glycerone phosphate <=> Methylglyoxal. Glycerone phosphate <=> Methylglyoxal + Orthophosphate (R01016, EC 4.2.3.3). Catalysed by methylglyoxal synthase: mgsA (RSPO_c01249).
  GTP <=> Guanosine 3'-diphosphate 5'-triphosphate. ATP + GTP <=> AMP + Guanosine 3'-diphosphate 5'-triphosphate (R00429, EC 2.7.6.5). Catalysed by GTP pyrophosphokinase: relA (RSPO_c01649); GTP diphosphokinase / guanosine-3',5'-bis(diphosphate) 3'-diphosphatase: spoT (RSPO_c00022), RSPO_c01301.
  Guanosine 3'-diphosphate 5'-triphosphate <=> Guanosine 3',5'-bis(diphosphate). Guanosine 3'-diphosphate 5'-triphosphate + H2O <=> Guanosine 3',5'-bis(diphosphate) + Orthophosphate (R03409, EC 3.6.1.11, 3.6.1.40). Catalysed by exopolyphosphatase / guanosine-5'-triphosphate,3'-diphosphate pyrophosphatase: ppx (RSPO_c01587).
  Guanosine 3',5'-bis(diphosphate) <=> GDP. Guanosine 3',5'-bis(diphosphate) + H2O <=> GDP + Diphosphate (R00336, EC 3.1.7.2). Catalysed by GTP diphosphokinase / guanosine-3',5'-bis(diphosphate) 3'-diphosphatase: spoT, RSPO_c01301.
  GDP <=> GTP. GTP + Pyruvate <=> GDP + Phosphoenolpyruvate (R00430, EC 2.7.1.40). Catalysed by pyruvate kinase: ttuE, pykA1, pykA2.
  Guanine <=> GMP. GMP + Diphosphate <=> Guanine + 5-Phospho-alpha-D-ribose 1-diphosphate (R01229, EC 2.4.2.8). Catalysed by hypoxanthine phosphoribosyltransferase: hprT (RSPO_c00696).
  Xanthine <=> Xanthosine 5'-phosphate. Xanthosine 5'-phosphate + Diphosphate <=> Xanthine + 5-Phospho-alpha-D-ribose 1-diphosphate (R02142, EC 2.4.2.8). Catalysed by hypoxanthine phosphoribosyltransferase: hprT.
  Xanthosine 5'-phosphate <=> Xanthosine. Xanthosine 5'-phosphate + H2O <=> Xanthosine + Orthophosphate (R02719, EC 3.1.3.5). Catalysed by 5'/3'-nucleotidase: surE.
  Xanthosine <=> Xanthine. Xanthosine + Orthophosphate <=> Xanthine + alpha-D-Ribose 1-phosphate (R02297, EC 2.4.2.1). Catalysed by purine/pyrimidine-nucleoside phosphorylase: RSPO_c00900.
  dGTP <=> dGMP. dGTP + H2O <=> dGMP + Diphosphate (R01855, EC 3.6.1.-). Catalysed by XTP/dITP diphosphohydrolase: rdgB (RSPO_c01294).
  dGTP <=> Deoxyguanosine. dGTP + H2O <=> Deoxyguanosine + Triphosphate (R01856, EC 3.1.5.1). Catalysed by dGTPase: dgt (RSPO_c00531).
  Deoxyguanosine <=> dGMP. dGMP + H2O <=> Deoxyguanosine + Orthophosphate (R01968, EC 3.1.3.5). Catalysed by 5'/3'-nucleotidase: surE.
  GTP <=> dGTP. GTP + Formate <=> dGTP + CO2 + H2O (R11633, EC 1.1.98.6). Catalysed by ribonucleoside-triphosphate reductase (formate): nrdD (RSPO_m00489).
  Dihydrofolate <=> Folate. Dihydrofolate + NAD+ <=> Folate + NADH + H+ (R02235, EC 1.5.1.3). Catalysed by dihydrofolate reductase: folA.
  Folate <=> Tetrahydrofolate. Tetrahydrofolate + 2 NAD+ <=> Folate + 2 NADH + 2 H+ (R00937, EC 1.5.1.3). Catalysed by dihydrofolate reductase: folA.
  Tetrahydrofolate <=> 10-Formyltetrahydrofolate. 10-Formyltetrahydrofolate + H2O <=> Formate + Tetrahydrofolate (R00944, EC 3.5.1.10). Catalysed by formyltetrahydrofolate deformylase: purU (RSPO_c01517).
  Folinic acid <=> 5,10-Methenyltetrahydrofolate. ATP + Folinic acid + H+ <=> ADP + Orthophosphate + 5,10-Methenyltetrahydrofolate (R02301, EC 6.3.3.2). Catalysed by 5-formyltetrahydrofolate cyclo-ligase: 5-formyltetrahydrofolate cyclo-ligase (RSPO_c03268).
  Tetrahydrofolate <=> 10-Formyltetrahydrofolate. L-Methionyl-tRNA + 10-Formyltetrahydrofolate <=> Tetrahydrofolate + N-Formylmethionyl-tRNA (R03940, EC 2.1.2.9). Catalysed by methionyl-tRNA formyltransferase: pmrIa (RSPO_c02036), fmt (RSPO_c03286).
  Tetrahydrofolate <=> 5,10-Methenyltetrahydrofolate. 5'-Phosphoribosylglycinamide + 5,10-Methenyltetrahydrofolate + H2O <=> 5'-Phosphoribosyl-N-formylglycinamide + Tetrahydrofolate (R04326, EC 2.1.2.2). Catalysed by phosphoribosylglycinamide formyltransferase 1: purN.
  Folate <=> Tetrahydrofolate. Tetrahydrofolate + 2 NADP+ <=> Folate + 2 NADPH + 2 H+ (R00940, EC 1.5.1.3). Catalysed by dihydrofolate reductase: folA.
  Dihydrofolate <=> Folate. Dihydrofolate + NADP+ <=> Folate + NADPH + H+ (R02236, EC 1.5.1.3). Catalysed by dihydrofolate reductase: folA.
  L-Methionine <=> Methanethiol. O-Acetyl-L-homoserine + Methanethiol <=> L-Methionine + Acetate (R00651, EC 2.5.1.49). Catalysed by O-acetylhomoserine (thiol)-lyase: metY (RSPO_c01636), metY (RSPO_m01572).
  Thiosulfate <=> Sulfite. Thiosulfate + Cyanide ion <=> Sulfite + Thiocyanate (R01931, EC 2.8.1.1). Catalysed by thiosulfate/3-mercaptopyruvate sulfurtransferase: sseA.
  Sulfite <=> Sulfate. Sulfite + H2O + 2 Ferricytochrome c <=> Sulfate + 2 Ferrocytochrome c + 2 H+ (R00528, EC 1.8.2.1). Catalysed by sulfite dehydrogenase (cytochrome) subunit A: RSPO_c02554.
  P1,P4-Bis(5'-adenosyl)tetraphosphate <=> ADP. P1,P4-Bis(5'-adenosyl)tetraphosphate + H2O <=> 2 ADP (R00125, EC 3.6.1.41). Catalysed by bis(5'-nucleosyl)-tetraphosphatase (symmetrical): apaH (RSPO_c02689).
  AMP <=> Adenine. AMP + H2O <=> Adenine + D-Ribose 5-phosphate (R00182, EC 3.2.2.4). Catalysed by AMP nucleosidase: amn (RSPO_m00199).
  AMP <=> Adenosine. ATP + Adenosine <=> ADP + AMP (R00185, EC 2.7.1.20). Catalysed by adenosine kinase: cscK (RSPO_c00717).
  Adenosine <=> Adenine. Adenosine + Orthophosphate <=> Adenine + alpha-D-Ribose 1-phosphate (R01561, EC 2.4.2.1). Catalysed by purine-nucleoside/S-methyl-5'-thioadenosine phosphorylase / adenosine deaminase: RSPO_c01709; purine/pyrimidine-nucleoside phosphorylase: RSPO_c00900.
  AMP <=> Adenine. AMP + Diphosphate <=> Adenine + 5-Phospho-alpha-D-ribose 1-diphosphate (R00190, EC 2.4.2.7). Catalysed by adenine phosphoribosyltransferase: apt (RSPO_c02986).
  3',5'-Cyclic AMP <=> AMP. 3',5'-Cyclic AMP + H2O <=> AMP (R00191, EC 3.1.4.53). Catalysed by 3',5'-cyclic-AMP phosphodiesterase: icc (RSPO_c00282), RSPO_c01828, icc (RSPO_m00374).
  dATP <=> dADP. dATP + Pyruvate <=> dADP + Phosphoenolpyruvate (R01138, EC 2.7.1.40). Catalysed by pyruvate kinase: ttuE, pykA1, pykA2.
  dADP <=> dAMP. ATP + dAMP <=> ADP + dADP (R01547, EC 2.7.4.3). Catalysed by adenylate kinase: adk.
  dAMP <=> Deoxyadenosine. dAMP + H2O <=> Deoxyadenosine + Orthophosphate (R02088, EC 3.1.3.5). Catalysed by 5'/3'-nucleotidase: surE.
  ATP <=> dATP. ATP + Formate <=> dATP + CO2 + H2O (R11634, EC 1.1.98.6). Catalysed by ribonucleoside-triphosphate reductase (formate): nrdD.
  Methanesulfonic acid <=> Sulfite. Methanesulfonic acid + Reduced FMN + Oxygen <=> FMN + Sulfite + H2O + Formaldehyde (R10206, EC 1.14.14.34, 1.14.14.5). Catalysed by FMN reductase: RSPO_c02019; alkanesulfonate monooxygenase: ssuD (RSPO_c02016).
  Cob(I)yrinate a,c diamide <=> Adenosyl cobyrinate a,c diamide. Cob(I)yrinate a,c diamide + ATP <=> Adenosyl cobyrinate a,c diamide + Triphosphate (R05220, EC 2.5.1.17). Catalysed by cob(I)alamin adenosyltransferase: RSPO_c00836; cob(I)alamin adenosyltransferase: cobA.
  1-(5'-Phosphoribosyl)-5-amino-4-imidazolecarboxamide <=> 5-Amino-4-imidazolecarboxyamide. 1-(5'-Phosphoribosyl)-5-amino-4-imidazolecarboxamide + Diphosphate <=> 5-Amino-4-imidazolecarboxyamide + 5-Phospho-alpha-D-ribose 1-diphosphate (R04378, EC 2.4.2.7). Catalysed by adenine phosphoribosyltransferase: apt.
  Hypoxanthine <=> Adenine. Adenine + H2O <=> Hypoxanthine + Ammonia (R01244, EC 3.5.4.2). Catalysed by adenine deaminase: add (RSPO_c01335).
  IMP <=> Hypoxanthine. IMP + Diphosphate <=> Hypoxanthine + 5-Phospho-alpha-D-ribose 1-diphosphate (R01132, EC 2.4.2.8). Catalysed by hypoxanthine phosphoribosyltransferase: hprT.
  Dimethylallyl diphosphate <=> tRNA containing 6-isopentenyladenosine. Dimethylallyl diphosphate + tRNA adenine <=> Diphosphate + tRNA containing 6-isopentenyladenosine (R01122, EC 2.5.1.75). Catalysed by tRNA dimethylallyltransferase: miaA (RSPO_c00887).
  3-Methyl-2-oxobutanoic acid <=> L-Valine. L-Valine + Pyruvate <=> 3-Methyl-2-oxobutanoic acid + L-Alanine (R01215, EC 2.6.1.66). Catalysed by alanine-synthesizing transaminase: aatA.
  3-Methyl-2-oxobutanoic acid <=> [Dihydrolipoyllysine-residue (2-methylpropanoyl)transferase] S-(2-methylpropanoyl)dihydrolipoyllysine. 3-Methyl-2-oxobutanoic acid + Enzyme N6-(lipoyl)lysine <=> [Dihydrolipoyllysine-residue (2-methylpropanoyl)transferase] S-(2-methylpropanoyl)dihydrolipoyllysine + CO2 (R01701, EC 1.2.4.4). Catalysed by 2-oxoisovalerate dehydrogenase E1 component subunit alpha: dxs; 2-oxoisovalerate dehydrogenase E1 component subunit beta: acoB.
  2-Oxobutanoate <=> 2-(alpha-Hydroxypropyl)thiamine diphosphate. 2-Oxobutanoate + Thiamin diphosphate <=> 2-(alpha-Hydroxypropyl)thiamine diphosphate + CO2 (R10996, EC 1.2.4.4). Catalysed by 2-oxoisovalerate dehydrogenase E1 component subunit alpha: dxs; 2-oxoisovalerate dehydrogenase E1 component subunit beta: acoB.
  2-(alpha-Hydroxypropyl)thiamine diphosphate <=> Enzyme N6-(S-propyldihydrolipoyl)lysine. 2-(alpha-Hydroxypropyl)thiamine diphosphate + Enzyme N6-(lipoyl)lysine <=> Enzyme N6-(S-propyldihydrolipoyl)lysine + Thiamin diphosphate (R10997, EC 1.2.4.4). Catalysed by 2-oxoisovalerate dehydrogenase E1 component subunit alpha: dxs; 2-oxoisovalerate dehydrogenase E1 component subunit beta: acoB.
  (S)-3-Methyl-2-oxopentanoic acid <=> [Dihydrolipoyllysine-residue (2-methylpropanoyl)transferase] S-(2-methylbutanoyl)dihydrolipoyllysine. (S)-3-Methyl-2-oxopentanoic acid + Enzyme N6-(lipoyl)lysine <=> [Dihydrolipoyllysine-residue (2-methylpropanoyl)transferase] S-(2-methylbutanoyl)dihydrolipoyllysine + CO2 (R04225, EC 1.2.4.4). Catalysed by 2-oxoisovalerate dehydrogenase E1 component subunit alpha: dxs; 2-oxoisovalerate dehydrogenase E1 component subunit beta: acoB.
  (S)-2-Methylbutanoyl-CoA <=> [Dihydrolipoyllysine-residue (2-methylpropanoyl)transferase] S-(2-methylbutanoyl)dihydrolipoyllysine. (S)-2-Methylbutanoyl-CoA + Enzyme N6-(dihydrolipoyl)lysine <=> CoA + [Dihydrolipoyllysine-residue (2-methylpropanoyl)transferase] S-(2-methylbutanoyl)dihydrolipoyllysine (R03174, EC 2.3.1.168). Catalysed by 2-oxoisovalerate dehydrogenase E2 component (dihydrolipoyl transacylase): pdhB.
  D-Fructose <=> D-Fructose 6-phosphate. ATP + D-Fructose <=> ADP + D-Fructose 6-phosphate (R00760, EC 2.7.1.4). Catalysed by fructokinase: frcK (RSPO_m01375).
  D-Fructose 1-phosphate <=> Glycerone phosphate. D-Fructose 1-phosphate <=> Glycerone phosphate + D-Glyceraldehyde (R02568, EC 4.1.2.13). Catalysed by fructose-bisphosphate aldolase, class II: fbaA.
  D-Fructose 1-phosphate <=> D-Fructose 1,6-bisphosphate. ATP + D-Fructose 1-phosphate <=> ADP + D-Fructose 1,6-bisphosphate (R13203, EC 2.7.1.56). Catalysed by 1-phosphofructokinase: fruK (RSPO_c00646).
  D-Mannose <=> D-Mannose 6-phosphate. Protein N(pi)-phospho-L-histidine + D-Mannose <=> Protein histidine + D-Mannose 6-phosphate (R02630, EC 2.7.1.191). Catalysed by mannose PTS system EIIA component: manX (RSPO_c03058).
  D-Fructose <=> D-Fructose 1-phosphate. Protein N(pi)-phospho-L-histidine + D-Fructose <=> Protein histidine + D-Fructose 1-phosphate (R03232, EC 2.7.1.202). Catalysed by fructose PTS system EIIBC or EIIC component: fruA (RSPO_c00645).
  alpha-D-Glucose <=> beta-D-Glucose (R01602, EC 5.1.3.3). Catalysed by aldose 1-epimerase: RSPO_c02281.
  beta-D-Glucose <=> beta-D-Glucose 6-phosphate. ATP + beta-D-Glucose <=> ADP + beta-D-Glucose 6-phosphate (R01600, EC 2.7.1.2). Catalysed by glucokinase: glk.
  CTP <=> CMP. CTP + H2O <=> CMP + Diphosphate (R00515, EC 3.6.1.-). Catalysed by nucleoside triphosphate pyrophosphatase: maf (RSPO_c01238).
  CMP <=> Cytidine. CMP + H2O <=> Cytidine + Orthophosphate (R00511, EC 3.1.3.5). Catalysed by 5'/3'-nucleotidase: surE.
  Uracil <=> Cytosine. Cytosine + H2O <=> Uracil + Ammonia (R00974, EC 3.5.4.1). Catalysed by cytosine/creatinine deaminase: codA (RSPO_c01671).
  Cytidine <=> Cytosine. Cytidine + Orthophosphate <=> Cytosine + alpha-D-Ribose 1-phosphate (R02296, EC 2.4.2.2). Catalysed by purine/pyrimidine-nucleoside phosphorylase: RSPO_c00900.
  CDP <=> CMP. ATP + CMP <=> ADP + CDP (R00512, EC 2.7.4.25). Catalysed by CMP/dCMP kinase: cmk (RSPO_c02450).
  dCTP <=> dUTP. dCTP + H2O <=> dUTP + Ammonia (R02325, EC 3.5.4.13). Catalysed by dCTP deaminase: dcd (RSPO_c01081).
  dUDP <=> dUMP. ATP + dUMP <=> ADP + dUDP (R02098, EC 2.7.4.9). Catalysed by dTMP kinase: tmk.
  dUTP <=> UTP. UTP + Formate <=> dUTP + CO2 + H2O (R11635, EC 1.1.98.6). Catalysed by ribonucleoside-triphosphate reductase (formate): nrdD.
  CTP <=> dCTP. CTP + Formate <=> dCTP + CO2 + H2O (R11636, EC 1.1.98.6). Catalysed by ribonucleoside-triphosphate reductase (formate): nrdD.
  (S)-5-Amino-3-oxohexanoic acid <=> L-3-Aminobutyryl-CoA. (S)-5-Amino-3-oxohexanoic acid + Acetyl-CoA <=> L-3-Aminobutyryl-CoA + Acetoacetate (R10564, EC 2.3.1.247). Catalysed by 3-keto-5-aminohexanoate cleavage enzyme: RSPO_c03274.
  D-Lysine <=> 6-Amino-2-oxohexanoate. D-Lysine + 2-Oxo acid <=> 6-Amino-2-oxohexanoate + D-Amino acid (R02851, EC 2.6.1.21). Catalysed by D-alanine transaminase: ilvE.
  Cadaverine <=> 5-Aminopentanal. Cadaverine + H2O + Oxygen <=> 5-Aminopentanal + Ammonia + Hydrogen peroxide (R06740, EC 1.4.3.21). Catalysed by primary-amine oxidase: tynA (RSPO_m00628).
  L-Pipecolate <=> Delta1-Piperideine-2-carboxylate. L-Pipecolate + NAD+ <=> Delta1-Piperideine-2-carboxylate + NADH + H+ (R02201, EC 1.5.1.1). Catalysed by 1-piperideine-2-carboxylate/1-pyrroline-2-carboxylate reductase [NAD(P)H]: RSPO_c00089.
  D-Serine <=> Pyruvate. D-Serine <=> Pyruvate + Ammonia (R00221, EC 4.3.1.18). Catalysed by D-serine dehydratase: dsd (RSPO_m00835).
  L-Serine <=> Dehydroalanine. L-Serine <=> Dehydroalanine + H2O (R00590, EC 4.3.1.17). Catalysed by L-serine dehydratase: sdaA.
  L-Serine <=> 5,10-Methylenetetrahydromethanopterin. L-Serine + 5,6,7,8-Tetrahydromethanopterin <=> 5,10-Methylenetetrahydromethanopterin + Glycine + H2O (R09099, EC 2.1.2.1). Catalysed by glycine hydroxymethyltransferase: glyA1.
  D-Glycerate <=> 2-Hydroxy-3-oxopropanoate. D-Glycerate + NAD+ <=> 2-Hydroxy-3-oxopropanoate + NADH + H+ (R01745, EC 1.1.1.60). Catalysed by 2-hydroxy-3-oxopropionate reductase: glxR (RSPO_c00177), RSPO_c01021.
  D-Glycerate <=> 2-Hydroxy-3-oxopropanoate. D-Glycerate + NADP+ <=> 2-Hydroxy-3-oxopropanoate + NADPH + H+ (R01747, EC 1.1.1.60). Catalysed by 2-hydroxy-3-oxopropionate reductase: glxR, RSPO_c01021.
  Chitin <=> N-Acetyl-D-glucosamine. Chitin + H2O <=> N-Acetyl-D-glucosamine + Chitin (R01206, EC 3.2.1.14). Catalysed by chitinase: RSPO_m00283.
  N-Acetyl-D-glucosamine <=> N-Acetyl-alpha-D-glucosamine 1-phosphate. N-Acetyl-D-glucosamine + ATP <=> N-Acetyl-alpha-D-glucosamine 1-phosphate + ADP (R08968, EC 2.7.1.162, 2.7.1.-). Catalysed by N-acetylmuramate 1-kinase: RSPO_c02875.
  Chitin <=> Chitobiose. Chitin + H2O <=> Chitobiose + Chitin (R02334, EC 3.2.1.14). Catalysed by chitinase: RSPO_m00283.
  Chitobiose <=> N-Acetyl-D-glucosamine. Chitobiose + H2O <=> 2 N-Acetyl-D-glucosamine (R00022, EC 3.2.1.52). Catalysed by beta-N-acetylhexosaminidase: nagZ (RSPO_c02298), RSPO_c02597.
  Uroporphyrinogen I <=> Coproporphyrinogen I. Uroporphyrinogen I <=> Coproporphyrinogen I + 4 CO2 (R04972, EC 4.1.1.37). Catalysed by uroporphyrinogen decarboxylase: hemE.
  Protoporphyrin <=> Magnesium protoporphyrin. ATP + Protoporphyrin + Magnesium cation + H2O <=> ADP + Orthophosphate + Magnesium protoporphyrin + 2 H+ (R03877, EC 6.6.1.1). Catalysed by magnesium chelatase subunit D: chlI (RSPO_m00973).
  Heme <=> Heme O. Heme + H2O + trans,trans-Farnesyl diphosphate <=> Heme O + Diphosphate (R07411, EC 2.5.1.141). Catalysed by heme o synthase: ctaB (RSPO_c03032).
  Heme O <=> Heme A. Heme O + H2O + 2 Acceptor <=> Heme A + 2 Reduced acceptor (R07412, EC 1.17.99.9). Catalysed by heme a synthase: ctaA (RSPO_c03033).
  L-Proline <=> 1-Pyrroline-2-carboxylate. L-Proline + NAD+ <=> 1-Pyrroline-2-carboxylate + NADH + H+ (R01246, EC 1.5.1.1). Catalysed by 1-piperideine-2-carboxylate/1-pyrroline-2-carboxylate reductase [NAD(P)H]: RSPO_c00089.
  L-Proline <=> 1-Pyrroline-2-carboxylate. L-Proline + NADP+ <=> 1-Pyrroline-2-carboxylate + NADPH + H+ (R01249, EC 1.5.1.1). Catalysed by 1-piperideine-2-carboxylate/1-pyrroline-2-carboxylate reductase [NAD(P)H]: RSPO_c00089.
  L-Proline <=> Hydroxyproline. L-Proline + 2-Oxoglutarate + Oxygen <=> Hydroxyproline + Succinate + CO2 (R01252, EC 1.14.11.2). Catalysed by prolyl 4-hydroxylase: RSPO_c00694.
  Hydroxyproline <=> L-1-Pyrroline-3-hydroxy-5-carboxylate. Hydroxyproline + NAD+ <=> L-1-Pyrroline-3-hydroxy-5-carboxylate + NADH + H+ (R03291, EC 1.5.1.2). Catalysed by pyrroline-5-carboxylate reductase: proC.
  Hydroxyproline <=> L-1-Pyrroline-3-hydroxy-5-carboxylate. Hydroxyproline + NADP+ <=> L-1-Pyrroline-3-hydroxy-5-carboxylate + NADPH + H+ (R03293, EC 1.5.1.2). Catalysed by pyrroline-5-carboxylate reductase: proC.
  alpha-D-Ribose 1-phosphate <=> D-Ribose 5-phosphate (R01057, EC 5.4.2.2). Catalysed by phosphomannomutase / phosphoglucomutase: cpsG.
  UMP <=> UTP. UTP + H2O <=> UMP + Diphosphate (R00662, EC 3.6.1.-). Catalysed by nucleoside triphosphate pyrophosphatase: maf.
  UMP <=> Uridine. UMP + H2O <=> Uridine + Orthophosphate (R00963, EC 3.1.3.5). Catalysed by 5'/3'-nucleotidase: surE.
  UMP <=> Uracil. UMP + Diphosphate <=> Uracil + 5-Phospho-alpha-D-ribose 1-diphosphate (R00966, EC 2.4.2.9). Catalysed by uracil phosphoribosyltransferase: upp (RSPO_c01248); pyrimidine operon attenuation protein / uracil phosphoribosyltransferase: pyrR (RSPO_c02693).
  Thiamin diphosphate <=> Thiamin monophosphate. Thiamin diphosphate + H2O <=> Thiamin monophosphate + Orthophosphate (R00615, EC 3.6.1.-). Catalysed by ribosome biogenesis GTPase / thiamine phosphate phosphatase: rsgA.
  Thiamin diphosphate <=> Thiamin triphosphate. Thiamin diphosphate + ADP <=> Thiamin triphosphate + AMP (R11319, EC 2.7.4.3). Catalysed by adenylate kinase: adk.
  1-Phosphatidyl-D-myo-inositol <=> Inositol 1-phosphate. 1-Phosphatidyl-D-myo-inositol + H2O <=> Inositol 1-phosphate + 1,2-Diacyl-sn-glycerol (R03332, EC 3.1.4.3). Catalysed by phospholipase C: acpA (RSPO_c03330).
  Inositol 1-phosphate <=> myo-Inositol. Inositol 1-phosphate + H2O <=> myo-Inositol + Orthophosphate (R01185, EC 3.1.3.25). Catalysed by myo-inositol-1(or 4)-monophosphatase: suhB.
  myo-Inositol <=> 2,4,6/3,5-Pentahydroxycyclohexanone. myo-Inositol + NAD+ <=> 2,4,6/3,5-Pentahydroxycyclohexanone + NADH + H+ (R01183, EC 1.1.1.18). Catalysed by myo-inositol 2-dehydrogenase / D-chiro-inositol 1-dehydrogenase: iolG (RSPO_c02114), RSPO_c02132.
  2,4,6/3,5-Pentahydroxycyclohexanone <=> 3D-3,5/4-Trihydroxycyclohexane-1,2-dione. 2,4,6/3,5-Pentahydroxycyclohexanone <=> 3D-3,5/4-Trihydroxycyclohexane-1,2-dione + H2O (R02782, EC 4.2.1.44). Catalysed by inosose dehydratase: iolE (RSPO_c02117).
  3D-3,5/4-Trihydroxycyclohexane-1,2-dione <=> 5-Deoxy-D-glucuronate. 3D-3,5/4-Trihydroxycyclohexane-1,2-dione + H2O <=> 5-Deoxy-D-glucuronate (R08603, EC 3.7.1.22). Catalysed by 3D-(3,5/4)-trihydroxycyclohexane-1,2-dione acylhydrolase (decyclizing): iolD (RSPO_c02118).
  5-Deoxy-D-glucuronate <=> 2-Deoxy-5-keto-D-gluconic acid (R08503, EC 5.3.1.30). Catalysed by 5-deoxy-glucuronate isomerase: iolB (RSPO_c02116).
  Menaquinone <=> Menaquinol. Menaquinone + H+ + NADH <=> Menaquinol + NAD+ (R02964, EC 1.6.5.2). Catalysed by NAD(P)H dehydrogenase (quinone): wrbA (RSPO_c01224), RSPO_c01631, wrbA (RSPO_m00287); NAD(P)H dehydrogenase (quinone): RSPO_m01163.
  4-Hydroxybenzoate <=> 4-Hydroxybenzaldehyde. 4-Hydroxybenzaldehyde + NAD+ + H2O <=> 4-Hydroxybenzoate + NADH + H+ (R01293, EC 1.2.1.28). Catalysed by benzaldehyde dehydrogenase (NAD): xylC.
  4-Hydroxybenzoate <=> 3,4-Dihydroxybenzoate. 4-Hydroxybenzoate + Oxygen + NADPH + H+ <=> 3,4-Dihydroxybenzoate + NADP+ + H2O (R01298, EC 1.14.13.2). Catalysed by p-hydroxybenzoate 3-monooxygenase: pobB (RSPO_c01188).
  2-Polyprenyl-6-methoxyphenol <=> 2-Polyprenyl-6-methoxy-1,4-benzoquinone. 2-Polyprenyl-6-methoxyphenol + Oxygen <=> 2-Polyprenyl-6-methoxy-1,4-benzoquinone + H2O (R08773, EC 1.14.13.-). Catalysed by 2-octaprenyl-6-methoxyphenol hydroxylase: ubiH.
  2-Polyprenyl-6-methoxy-1,4-benzoquinone <=> 2-Polyprenyl-3-methyl-6-methoxy-1,4-benzoquinone. 2-Polyprenyl-6-methoxy-1,4-benzoquinone + S-Adenosyl-L-methionine <=> 2-Polyprenyl-3-methyl-6-methoxy-1,4-benzoquinone + S-Adenosyl-L-homocysteine (R08774). Catalysed by demethylmenaquinone methyltransferase / 2-methoxy-6-polyprenyl-1,4-benzoquinol methylase: ubiE.

Name of this pathway: Metabolic pathways - Ralstonia solanacearum Po82
KEGG pathway rsn01100
